Alternate Carbon Metabolism in an organism or community that the file does not name
Subsystem of BC03LN_64 (blhansen/GEM_method_review), a genome-scale metabolic model of an organism or community that the file does not name. It holds 9 reactions and 24 genes.
The model file names no subsystems; reactions are grouped by the subsystem or pathway that their identifiers have in BiGG, VMH, KEGG or MetaCyc, so a group may be only a fragment of its pathway.

1. alcohol dehydrogenase (methanol) (ALCD1), EC 1.1.1.244
   methanol + NAD(1-) <=> formaldehyde + H+ + NADH(2-)  (cytoplasm)
   Genes: HGNC:16354 or (HGNC:249 and HGNC:250) or (HGNC:249 and HGNC:251) or HGNC:249 or (HGNC:250 and HGNC:251) or HGNC:250 or HGNC:251 or HGNC:252 or HGNC:253 or HGNC:255 or HGNC:256 or HGNC:28697

2. glucosamine-6-phosphate deaminase (G6PDA), EC 3.5.99.6
   D-glucosamine 6-phosphate + H2O => D-fructose 6-phosphate(2-) + ammonium  (cytoplasm)
   Genes: HGNC:21526 or HGNC:4417

3. glycerol kinase (GLYK), EC 2.7.1.30
   ATP(4-) + glycerol => ADP(3-) + sn-glycerol 3-phosphate(2-) + H+  (cytoplasm)
   Genes: HGNC:4289 or HGNC:4291

4. hexokinase (D-mannose:ATP) (HEX4), EC 2.7.1.1, 2.7.1.7
   ATP(4-) + D-mannose => ADP(3-) + H+ + D-mannose 6-phosphate  (cytoplasm)
   Genes: HGNC:23302 or HGNC:4195 or HGNC:4922 or HGNC:4923 or HGNC:4925

5. phosphomannomutase (PMANM), EC 5.4.2.8
   D-mannose 1-phosphate <=> D-mannose 6-phosphate  (cytoplasm)
   Genes: HGNC:8906 or HGNC:9114 or HGNC:9115

6. hexokinase (D-fructose:ATP) (HEX7), EC 2.7.1.1, 2.7.1.4
   ATP(4-) + D-fructose => ADP(3-) + D-fructose 6-phosphate(2-) + H+  (cytoplasm)
   Genes: HGNC:23302 or HGNC:4195 or HGNC:4922 or HGNC:4923 or HGNC:4925

7. ribokinase (RBK), EC 2.7.1.15
   ATP(4-) + D-ribose => ADP(3-) + H+ + alpha-D-ribofuranose 5-phosphate  (cytoplasm)
   Genes: HGNC:30325

8. UDPglucose 4-epimerase (UDPG4E), EC 5.1.3.2
   UDP-D-glucose(2-) <=> UDP-D-galactose(2-)  (cytoplasm)
   Genes: HGNC:4116

9. UDPglucose--hexose-1-phosphate uridylyltransferase (UGLT), EC 2.7.7.12
   alpha-D-galactose 1-phosphate(2-) + UDP-D-glucose(2-) <=> alpha-D-glucose 1-phosphate(2-) + UDP-D-galactose(2-)  (cytoplasm)
   Genes: HGNC:4135